UDP-N-acetylmuramoyl-pentapeptide biosynthesis III (meso-diaminopimelate containing) in Streptococcus mutans UA159
Subsystem of Generated by homology with MetaCyc database (JunGeng/Microbiota-D3), a genome-scale metabolic model of Streptococcus mutans UA159. It holds 4 reactions and 5 genes.

- ATP + 2 D-alanine -> ADP + D-alanyl-D-alanine + H+ + phosphate in the system. D-alanine-D-alanine ligase;D-alaninemdashD-alanine ligase;D-alanine--D-alanine ligase;D-alanine:D-alanine ligase (EC 6.3.2.4), encoded by NP_721032.1. Rhea 11224; KEGG R01150.
- phosphoenolpyruvate + UDP-N-acetyl-alpha-D-glucosamine -> phosphate + UDP-N-acetyl-alpha-D-glucosamine-enolpyruvate in the system. UDP-N-acetylglucosamine 1-carboxyvinyltransferase;UDP-N-acetylglucosamine enolpyruvyl transferase (EC 2.5.1.7), encoded by NP_721869.1 or NP_721911.1. Rhea 18682; KEGG R00660.
- NADPH + H+ + UDP-N-acetyl-alpha-D-glucosamine-enolpyruvate -> NADP+ + UDP-N-acetyl-alpha-D-muramate in the system. UDP-N-acetylenolpyruvylglucosamine reductase;UDP-N-acetylenolpyruvoylglucosamine reductase (EC 1.3.1.98), encoded by NP_721369.1. Rhea 12250; KEGG R03192.
- ATP + L-alanine + UDP-N-acetyl-alpha-D-muramate -> ADP + UDP-N-acetyl-alpha-D-muramoyl-L-alanine + H+ + phosphate in the system. UDP-N-acetylmuramatemdashL-alanine ligase;UDP-N-acetylmuramate--L-alanine ligase;UDP-N-acetylmuramoyl--L-alanine ligase (EC 6.3.2.8), encoded by NP_722058.3. Rhea 23373; KEGG R03193.

Genes: NP_721032.1, NP_721369.1, NP_721869.1, NP_721911.1, NP_722058.3